Glycerophospholipid metabolism in Roseburia sp. CAG:471 (metagenomic species pangenome msp_0733)
Subsystem of Gut microbiome atlas model msp_0733, a genome-scale metabolic model of Roseburia sp. CAG:471 (metagenomic species pangenome msp_0733). It holds 16 reactions.
The model file names no subsystems; reactions are grouped by the subsystem or pathway that their identifiers have in BiGG, VMH, KEGG or MetaCyc, so a group may be only a fragment of its pathway.

1. sn-Glycero-3-phosphocholine glycerophosphohydrolase, EC 3.1.4.2, 3.1.4.46
   H2O + Glycerophosphocholine => Glycerol-3-phosphate + Choline  (cytosol)

2. sn-Glycerol-3-phosphate:(acceptor) 2-oxidoreductase, EC 1.1.99.5
   FAD + Glycerol-3-phosphate <=> Glycerone-phosphate + FADH2  (cytosol)

3. sn-Glycerol-3-phosphate:NAD+ 2-oxidoreductase, EC 1.1.1.8, 1.1.1.94, 1.1.1.261
   NADH + H+ + Glycerone-phosphate => NAD + Glycerol-3-phosphate  (cytosol)

4. CTP:sn-glycerol-3-phosphate cytidylyltransferase, EC 2.7.7.39
   CTP + Glycerol-3-phosphate <=> PPi + CDPglycerol  (cytosol)

5. CDPdiacylglycerol:sn-glycerol-3-phosphate 3-phosphatidyltransferase, EC 2.7.8.5
   Glycerol-3-phosphate + CDP-diacylglycerol => CMP + Phosphatidylglycerophosphate  (cytosol)

6. sn-Glycero-3-phosphoethanolamine glycerophosphohydrolase, EC 3.1.4.2, 3.1.4.46
   H2O + Glycerophosphoethanolamine => Glycerol-3-phosphate + Aminoethanol  (cytosol)

7. CTP:phosphatidate cytidyltransferase, EC 2.7.7.41
   CTP + 1,2-diacyl-sn-glycerol 3-phosphate <=> PPi + CDP-diacylglycerol  (cytosol)

8. rxn06081, EC 2.7.8.-
   CDP-diacylglycerol + Phosphatidylglycerol => CMP + Cardiolipin  (cytosol)

9. cardiolipin synthase, EC 2.7.8.-
   2 Phosphatidylglycerol <=> Glycerol + Cardiolipin  (cytosol)

10. Phsophatidyl-L-serine carboxy-lyase, EC 4.1.1.65
   H+ + ps_BS => CO2 + Phosphatidylethanolamine  (cytosol)

11. S-Adenosyl-L-methionine:phosphatidylethanolamine N-methyltransferase, EC 2.1.1.17
   S-Adenosyl-L-methionine + Phosphatidylethanolamine => S-Adenosyl-homocysteine + H+ + Phosphatidyl-N-methylethanolamine  (cytosol)

12. S-Adenosyl-L-methionine:phosphodimethylethanolamine, EC 2.1.1.103
   S-Adenosyl-homocysteine + H+ + Phosphocholine => S-Adenosyl-L-methionine + Phosphodimethylethanolamine  (cytosol)

13. S-Adenosyl-L-methionine:ethanolamine-phosphate N-methyltransferase, EC 2.1.1.103
   S-Adenosyl-L-methionine + Phosphoethanolamine => S-Adenosyl-homocysteine + H+ + N-Methylethanolamine phosphate  (cytosol)

14. S-Adenosyl-L-methionine:phosphatidyl-N-methylethanolamine, EC 2.1.1.71
   S-Adenosyl-homocysteine + H+ + Lecithin => S-Adenosyl-L-methionine + Phosphatidyl-N-dimethylethanolamine  (cytosol)

15. S-Adenosyl-L-methionine:methylethanolamine phosphate, EC 2.1.1.103
   S-Adenosyl-L-methionine + N-Methylethanolamine phosphate => S-Adenosyl-homocysteine + H+ + Phosphodimethylethanolamine  (cytosol)

16. S-Adenosyl-L-methionine:phosphatidyl-N-methylethanolamine, EC 2.1.1.71
   S-Adenosyl-L-methionine + Phosphatidyl-N-methylethanolamine <=> S-Adenosyl-homocysteine + Phosphatidyl-N-dimethylethanolamine  (cytosol)